blankName (saracardoso/Metabolic_Models): Androgen metabolism
Organism: Homo sapiens
29 reactions and 23 genes.

reaction | equation | compartment | EC | gene rule | PMID
MAR01945 | H+ + NADPH + O2 + pregnenolone => 17alpha-hydroxypregnenolone + H2O + NADP+ | endoplasmic reticulum | 1.14.99.9 | CYP17A1 | -
MAR01960 | 17alpha-hydroxypregnenolone + NADPH + O2 <=> acetate + dehydroepiandrosterone + H2O + NADP+ | endoplasmic reticulum | 1.14.99.- | CYP17A1 or BCO2 | 7578007, 10049998, 7578007, 10049998
MAR01968 | dehydroepiandrosterone + NAD+ => 5-androstene-3,17-dione + H+ + NADH | endoplasmic reticulum | 1.1.1.145 | HSD3B1 or HSD3B2 | - Closed in the default model.
MAR01971 | 5-androstene-3,17-dione + H+ + NAD+ => 4-androstene-3,17-dione + NADH | endoplasmic reticulum | 5.3.3.1 | HSD3B1 or HSD3B2 | 2243100, 9536209 Closed in the default model.
MAR01974 | 4-androstene-3,17-dione + H+ + NADPH => NADP+ + testosterone | endoplasmic reticulum | 1.1.1.62, 1.1.1.64 | HSD17B6 or HSD17B2 or HSD17B1 or HSD17B3 or HSD17B7 or HSD17B12 or AKR1C3 or HSD17B11 or HSD17B8 | 10049998 Closed in the default model.
MAR01977 | H+ + NADPH + testosterone => 5-alpha-dihydrotestosterone + NADP+ | endoplasmic reticulum | 1.3.1.22 | SRD5A3 or SRD5A1 or SRD5A2 | 2339109, 1944596, 9208814, 17986282, 9536209 Closed in the default model.
MAR02015 | 4-androstene-3,17-dione + H+ + NADPH <=> 5alpha-androstane-3,17-dione + NADP+ | endoplasmic reticulum | 1.3.1.22 | SRD5A3 or SRD5A1 or SRD5A2 | -
MAR02017 | 5alpha-androstane-3,17-dione + H+ + NADH => androsterone + NAD+ | endoplasmic reticulum | 1.1.1.209, 1.1.1.213, 1.1.1.50 | AKR1C2 or AKR1C1 or AKR1C3 or AKR1C4 | -
MAR02019 | 5alpha-androstane-3,17-dione + H+ + NADPH => androsterone + NADP+ | endoplasmic reticulum | 1.1.1.209, 1.1.1.213, 1.1.1.50 | AKR1C2 or AKR1C1 or AKR1C3 or AKR1C4 | - Closed in the default model.
MAR02020 | androsterone sulfate + H2O <=> androsterone + H+ + sulfate | cytosol | 3.1.6.2 | STS | 2969800
MAR02025 | 5-alpha-dihydrotestosterone + H+ + sulfate <=> 5alpha-dihydrotestosterone-sulfate + H2O | cytosol | 3.1.6.2 | STS | 11886493
MAR01944 | H+ + NADPH + O2 + pregnenolone => 17alpha-hydroxypregnenolone + H2O + NADP+ | cytosol | 1.14.99.9 | CYP17A1 | 10406467
MAR01958 | 17alpha-hydroxypregnenolone + 2 H+ + 2 NADPH + O2 => acetaldehyde + dehydroepiandrosterone + 2 H2O + 2 NADP+ | cytosol | 4.1.2.30 | CYP17A1 | 10406467, 9536209 Closed in the default model.
MAR01967 | dehydroepiandrosterone + NAD+ => 5-androstene-3,17-dione + H+ + NADH | cytosol | 1.1.1.145 | HSD3B1 or HSD3B2 | - Closed in the default model.
MAR01970 | 5-androstene-3,17-dione + H+ + NAD+ => 4-androstene-3,17-dione + NADH | cytosol | 5.3.3.1 | HSD3B1 or HSD3B2 | 2243100, 9536209 Closed in the default model.
MAR01973 | 4-androstene-3,17-dione + H+ + NADPH => NADP+ + testosterone | cytosol | 1.1.1.62, 1.1.1.64 | HSD17B6 or HSD17B2 or HSD17B1 or HSD17B3 or HSD17B7 or HSD17B12 or AKR1C3 or HSD17B11 or HSD17B8 | 2197970, 8547185, 8075637, 9536209, 10049998
MAR01976 | H+ + NADPH + testosterone => 5-alpha-dihydrotestosterone + NADP+ | cytosol | 1.3.1.22 | SRD5A3 or SRD5A1 or SRD5A2 | 2339109, 1944596, 9208814, 17986282, 9536209 Closed in the default model.
MAR01978 | 5-alpha-dihydrotestosterone + H+ + NADPH <=> 5alpha-androstane-3alpha,17beta-diol + NADP+ | cytosol | 1.1.1.50 | AKR1C4 | 11134149, 10487690
MAR02014 | 4-androstene-3,17-dione + H+ + NADPH <=> 5alpha-androstane-3,17-dione + NADP+ | cytosol | 1.3.1.3, 1.3.99.6 | AKR1D1 | -
MAR02016 | 5alpha-androstane-3,17-dione + H+ + NADH => androsterone + NAD+ | cytosol | 1.1.1.209, 1.1.1.213, 1.1.1.50 | AKR1C2 or AKR1C1 or AKR1C3 or AKR1C4 | -
MAR02018 | 5alpha-androstane-3,17-dione + H+ + NADPH => androsterone + NADP+ | cytosol | 1.1.1.209, 1.1.1.213, 1.1.1.50 | AKR1C2 or AKR1C1 or AKR1C3 or AKR1C4 | - Closed in the default model.
MAR01969 | dehydroepiandrosterone + PAPS => dehydroepiandrosterone sulfate + H+ + PAP | cytosol | 2.8.2.4 | SULT1E1 | 7589785, 10049998
MAR01959 | 17alpha-hydroxypregnenolone + NADPH + O2 => acetate + dehydroepiandrosterone + H2O + NADP+ | cytosol | 1.14.99.- | CYP17A1 or BCO2 | 7578007, 10049998, 7578007, 10049998
MAR01962 | 17alpha-hydroxypregnenolone + PAPS => 17alpha-hydroxypregnenolone sulfate + H+ + PAP | cytosol | 2.8.2.2 | SULT2B1 | 1606923, 10049998
MAR01963 | 17alpha-hydroxypregnenolone sulfate + H2O => 17alpha-hydroxypregnenolone + H+ + sulfate | cytosol | 3.1.6.2 | STS | 1606923, 10049998 Closed in the default model.
MAR01982 | 17alpha-hydroxypregnenolone + NAD+ => H+ + NADH + pregn-5-ene-3,20-dione-17-ol | cytosol | 1.1.1.145 | HSD3B1 or HSD3B2 | 2243100, 2770297, 1944309, 12832414 Closed in the default model.
MAR01983 | pregn-5-ene-3,20-dione-17-ol => 17alpha-hydroxyprogesterone | cytosol | 5.3.3.1 | HSD3B1 or HSD3B2 | 2243100 Closed in the default model.
MAR01952 | PAPS + pregnenolone => H+ + PAP + pregnenolone sulfate | cytosol | 2.8.2.2 | SULT2B1 | -
MAR01953 | H2O + pregnenolone sulfate => H+ + pregnenolone + sulfate | cytosol | 3.1.6.2 | STS | 10049998, 1606923 Closed in the default model.

Genes: CYP17A1, SULT2B1, STS, BCO2, HSD3B1, HSD3B2, SULT1E1, HSD17B6, HSD17B2, HSD17B1, HSD17B3, HSD17B7, HSD17B12, AKR1C3, HSD17B11, HSD17B8, SRD5A3, SRD5A1, SRD5A2, AKR1C4, AKR1D1, AKR1C2, AKR1C1